AGORA2 Escherichia coli O145 H28 str 4865 96: Biotin metabolism
Organism: Escherichia coli O145 H28 str 4865 96
17 reactions and 9 genes.

- L-alanine + H+ + Pimeloyl-CoA <-> 8-Amino-7-oxononanoate + CO2 + CoA in the cytosol. 8-amino-7-oxononanoate synthase (EC 2.3.1.47), no gene assigned.
- 8-Amino-7-oxononanoate + S-Adenosyl-L-methionine <-> S-Adenosyl-4-methylthio-2-oxobutanoate + 7,8-Diaminononanoate in the cytosol. adenosylmethionine-8-amino-7-oxononanoate transaminase (EC 2.6.1.62), encoded by 1078035.3.1009.peg.
- ATP + CO2 + 7,8-Diaminononanoate -> ADP + Dethiobiotin + 3 H+ + phosphate in the cytosol. dethiobiotin synthase (EC 6.3.3.3), encoded by 1078035.3.1013.peg or 1078035.3.1510.peg.
- S-Adenosyl-L-methionine + Dethiobiotin + Sulfur -> Biotin + 5-Deoxyadenosine + H+ + L-methionine in the cytosol. Biotin synthase (EC 2.8.1.6), encoded by 1078035.3.1010.peg.
- d-biotin d-sulfoxide + H+ + NADH -> Biotin + H2O + NAD+ in the cytosol. Biotin sulfoxide reductase (EC 1.-.-.-), encoded by DC23_RS18180.
- d-biotin d-sulfoxide + H+ + NADPH -> Biotin + H2O + NADP+ in the cytosol. Biotin sulfoxide reductase (EC 1.-.-.-), encoded by DC23_RS18180.
- Holocarboxylase (biotin covalent bound to Lys residue of apoC) + ATP + Bicarbonate -> ADP + Carboxybiotin-carboxyl-carrier protein + H+ + phosphate in the cytosol. biotin-carboxyl-carrier-protein:carbon-dioxide ligase (ADP-forming), encoded by DC23_RS21475 and unknown gene and DC23_RS08450 and DC23_RS21480.
- S-Adenosyl-L-methionine + Malonyl-CoA -> S-Adenosyl-L-homocysteine + Malonyl-CoA methyl ester in the cytosol. Malonyl-CoA methyltransferase BioC (EC 2.1.1.197), no gene assigned.
- H+ + Malonyl-[acyl-carrier protein] + Malonyl-CoA methyl ester -> 3-ketoglutaryl-ACP methyl ester + CO2 + CoA in the cytosol. Malonyl-CoA condensation catalyzed by FabH, no gene assigned.
- 3-ketoglutaryl-ACP methyl ester + H+ + NADPH -> 3-hydroxyglutaryl-ACP methyl ester + NADP+ in the cytosol. 3-ketoacyl-ACP-reductase (FabG), no gene assigned.
- 3-hydroxyglutaryl-ACP methyl ester -> Enoylglutaryl-ACP methyl ester + H2O in the cytosol. 3-hydroxyacyl-ACP-dehydratase (FabZ), no gene assigned.
- Enoylglutaryl-ACP methyl ester + H+ + NADPH -> Glutaryl-ACP methyl ester + NADP+ in the cytosol. Enoyl-ACP-reductase (FabI), no gene assigned.
- Glutaryl-ACP methyl ester + H+ + Malonyl-[acyl-carrier protein] -> 3-ketopimeloyl-ACP methyl ester + acyl carrier protein + CO2 in the cytosol. Glutaryl-ACP condensation catalyzed by FabB or FabF, no gene assigned.
- 3-ketopimeloyl-ACP methyl ester + H+ + NADPH -> 3-hydroxypimeloyl-ACP methyl ester + NADP+ in the cytosol. 3-ketoacyl-ACP-reductase (FabG), no gene assigned.
- 3-hydroxypimeloyl-ACP methyl ester -> Enoylpimeloyl-ACP methyl ester + H2O in the cytosol. 3-hydroxyacyl-ACP-dehydratase (FabZ), no gene assigned.
- Enoylpimeloyl-ACP methyl ester + H+ + NADPH -> NADP+ + Pimeloyl-ACP methyl ester in the cytosol. Enoyl-ACP-reductase (FabI), no gene assigned.
- H2O + Pimeloyl-ACP methyl ester -> H+ + methanol + Pimeloyl-ACP in the cytosol. Cleavage of ester from pimeloyl-ACP methyl ester (BioH) (EC 3.1.1.85), encoded by 1078035.3.301_4.peg.

Genes: 1078035.3.1009.peg, DC23_RS18180, DC23_RS21475, DC23_RS08450, DC23_RS21480, 1078035.3.1010.peg, 1078035.3.1013.peg, 1078035.3.1510.peg, 1078035.3.301_4.peg